Path2Models BMID000000142133: Selenocompound metabolism
Organism: Caldisphaera lagunensis (strain DSM 15908 / JCM 11604 / IC-154)
5 reactions and 5 genes.
The model assigns no subsystems; reactions are grouped by the KEGG pathway of their KEGG reaction, so a group may be only a fragment of its pathway. Arrows are two-way because the pipeline did not curate directions.

1. Hydrogen selenide:NADP+ oxidoreductase, EC 1.8.1.2, 1.8.1.9
   2 H(+) + 3 H2O + 3 NADP(+) + hydrogen selenide ⇌ 5 H(+) + selenous acid + 3 NADPH  (intracellular)
   Genes: trxB
   KEGG R03596

2. ATP:selenate adenylyltransferase, EC 2.7.7.4
   2 H(+) + selenic acid + ATP ⇌ 2 H(+) + diphosphate(3-) + adenosine 5'-phosphoselenate  (intracellular)
   Genes: sat
   KEGG R04929

3. Selenomethionine:tRNAMet ligase (AMP-forming), EC 6.1.1.10
   diphosphate(3-) + AMP + Sem-tRNA(Met) ⇌ L-selenomethionine + ATP + tRNA(Met)  (intracellular)
   Genes: metG
   KEGG R04773

4. 5-methyltetrahydropteroyltri-L-glutamate:L-selenohomocysteine Se-methyltransferase, EC 2.1.1.13, 2.1.1.14
   5 H(+) + L-selenomethionine + tetrahydropteroyltri-L-glutamate(4-) ⇌ 5 H(+) + selenohomocysteine + 5-methyltetrahydropteroyltri-L-glutamate(4-)  (intracellular)
   Genes: CALAG_RS06140 or CALAG_RS06145
   KEGG R09365

5. methaneselenol:NADP+ oxidoreductase, EC 1.8.1.9
   2 H2O + 2 NADP(+) + methylselenol ⇌ 2 H(+) + Methylselenic acid + 2 NADPH  (intracellular)
   Genes: trxB
   KEGG R09372

Genes: trxB, metG, sat, CALAG_RS06140, CALAG_RS06145